One subsystem of model_aferrooxidans_v4_clone (jcapels/boimmg), a genome-scale metabolic model of an organism or community that the file does not name: 14 reactions and 22 genes.

1. Pyruvate + Thiamin diphosphate => 2-(alpha-Hydroxyethyl)thiamine diphosphate + CO2, EC 4.1.1.1, 2.2.1.6, 1.2.4.1
   2-(alpha-Hydroxyethyl)thiamine diphosphate + CO2 -> Thiamin diphosphate + Pyruvate  (inside)
   Genes: AFER_RS04255 or AFER_RS08020 or AFER_RS08015 or AFER_RS08300 or AFER_RS04250 or AFER_RS03670
   KEGG R00014

2. ATP + Pyruvate + Orthophosphate => AMP + Phosphoenolpyruvate + Diphosphate, EC 2.7.9.1
   ATP + Pyruvate + Orthophosphate -> Diphosphate + Phosphoenolpyruvate + AMP  (inside)
   Genes: AFER_RS06500
   KEGG R00206

3. ITP + Oxaloacetate <=> IDP + Phosphoenolpyruvate + CO2, EC 4.1.1.32
   ITP + Oxaloacetate <-> Phosphoenolpyruvate + CO2 + IDP  (inside)
   Genes: pckG
   KEGG R00726

4. ADP + Phosphoenolpyruvate => ATP + Pyruvate, EC 2.7.1.40
   Phosphoenolpyruvate + ADP -> ATP + Pyruvate  (inside)
   Genes: AFER_RS05705
   KEGG R00200

5. (R)-S-Lactoylglutathione + H2O => Glutathione + (R)-Lactate, EC 3.1.2.6
   H2O + (R)-S-Lactoylglutathione -> (R)-Lactate + Glutathione  (inside)
   Genes: AFER_RS06925
   KEGG R01736

6. (S)-Malate + NAD+ => Pyruvate + CO2 + NADH + H+, EC 1.1.1.38, 1.1.1.39
   NAD+ + (S)-Malate -> H+ + NADH + Pyruvate + CO2  (inside)
   Genes: AFER_RS03190
   KEGG R00214

7. Acetaldehyde + NAD+ + H2O => Acetate + NADH + H+, EC 1.2.1.3, 1.2.1.5
   H2O + NAD+ + Acetaldehyde -> H+ + Acetate + NADH  (inside)
   Genes: AFER_RS01370
   KEGG R00710

8. ATP + Acetate <=> Diphosphate + Acetyl adenylate, EC 6.2.1.1
   Acetate + ATP <-> Diphosphate + Acetyl adenylate  (inside)
   Genes: AFER_RS08505 or AFER_RS05885 or AFER_RS06620
   KEGG R00316

9. Acetyl adenylate + CoA <=> AMP + Acetyl-CoA, EC 6.2.1.1
   Acetyl adenylate + CoA <-> AMP + Acetyl-CoA  (inside)
   Genes: AFER_RS05885 or AFER_RS06620 or AFER_RS08505
   KEGG R00236

10. ATP + Acetyl-CoA + HCO3- <=> ADP + Orthophosphate + Malonyl-CoA, EC 6.4.1.2
   ATP + HCO3- + Acetyl-CoA <-> ADP + Malonyl-CoA + Orthophosphate  (inside)
   Genes: AFER_RS05290 or AFER_RS03755
   KEGG R00742

11. Acetyl-CoA + 3-Methyl-2-oxobutanoic acid + H2O => alpha-Isopropylmalate + CoA, EC 2.3.3.13
   H2O + 3-Methyl-2-oxobutanoic acid + Acetyl-CoA -> alpha-Isopropylmalate + CoA  (inside)
   Genes: leuA or AFER_RS07960
   KEGG R01213

12. 2 Acetyl-CoA => CoA + Acetoacetyl-CoA, EC 2.3.1.16, 2.3.1.9
   2 Acetyl-CoA -> Acetoacetyl-CoA + CoA  (inside)
   Genes: AFER_RS01350 or AFER_RS00420 or AFER_RS00545
   KEGG R00238

13. GTP + Oxaloacetate => GDP + Phosphoenolpyruvate + CO2, EC 4.1.1.32
   GTP + Oxaloacetate -> Phosphoenolpyruvate + GDP + CO2  (inside)
   Genes: pckG
   KEGG R00431

14. Oxaloacetate => Pyruvate + CO2, EC 1.1.1.38, 1.1.1.40, 4.1.1.112
   Oxaloacetate -> Pyruvate + CO2  (inside)
   Genes: AFER_RS03190
   KEGG R00217

Genes: AFER_RS04255, AFER_RS08020, AFER_RS08015, AFER_RS08300, AFER_RS04250, AFER_RS03670, AFER_RS05290, AFER_RS03755, AFER_RS06925, AFER_RS08505, AFER_RS05885, AFER_RS06620, AFER_RS03190, pckG, AFER_RS01370, leuA, AFER_RS07960, AFER_RS06500, AFER_RS05705, AFER_RS01350, AFER_RS00420, AFER_RS00545

Subsystem: Pyruvate metabolism